# Cardiolipin Biosynthesis CL(a-13:0/a-17:0/20:0/i-24:0) (SMP0366114)

Organism: Homo sapiens
Category: Metabolite Pathway / Metabolic

## Summary
Cardiolipin (CL) is an important component of the inner mitochondrial membrane where it constitutes about 20% of the total lipid composition. It is essential for the optimal function of numerous enzymes that are involved in mitochondrial energy metabolism (Wikipedia). Cardiolipin biosynthesis occurs mainly in the mitochondria, but there also exists an alternative synthesis route for CDP-diacylglycerol that takes place in the endoplasmic reticulum. This second route may supplement this pathway. All membrane-localized enzymes are coloured dark green in the image. First, dihydroxyacetone phosphate (or glycerone phosphate) from glycolysis is used by the cytosolic enzyme glycerol-3-phosphate dehydrogenase [NAD(+)] to synthesize sn-glycerol 3-phosphate. Second, the mitochondrial outer membrane enzyme glycerol-3-phosphate acyltransferase esterifies an acyl-group to the sn-1 position of sn-glycerol 3-phosphate to form 1-acyl-sn-glycerol 3-phosphate (lysophosphatidic acid or LPA). Third, the enzyme 1-acyl-sn-glycerol-3-phosphate acyltransferase converts LPA into phosphatidic acid (PA or 1,2-diacyl-sn-glycerol 3-phosphate) by esterifying an acyl-group to the sn-2 position of the glycerol backbone. PA is then transferred to the inner mitochondrial membrane to continue cardiolipin synthesis. Fourth, magnesium-dependent phosphatidate cytidylyltransferase catalyzes the conversion of PA into CDP-diacylglycerol. Fifth, CDP-diacylglycerol--glycerol-3-phosphate 3-phosphatidyltransferase synthesizes phosphatidylglycerophosphate (PGP). Sixth, phosphatidylglycerophosphatase and protein-tyrosine phosphatase dephosphorylates PGP to form phosphatidylglycerol (PG). Last, cardiolipin synthase catalyzes the synthesis of cardiolipin by transferring a phosphatidyl group from a second CDP-diacylglycerol to PG. It requires a divalent metal cation cofactor.

## Reactions among these elements
1. Dihydroxyacetone phosphate + NADH => Glycerol 3-phosphate + NAD; catalysed by Glycerol-3-phosphate dehydrogenase [NAD(+)], cytoplasmic (GPD1)
2. Anteisotridecanoyl-CoA + Glycerol 3-phosphate => Coenzyme A + LysoPA(a-13:0/0:0); catalysed by Glycerol-3-phosphate acyltransferase (GPAM)
3. LysoPA(a-13:0/0:0) + Anteisoheptadecanoyl-CoA => PA(a-13:0/a-17:0) + Coenzyme A; catalysed by 1-Acyl-sn-glycerol-3-phosphate acyltransferase epsilon (AGPAT5)
4. Cytidine triphosphate + PA(a-13:0/a-17:0) => Pyrophosphate + CDP-DG(a-13:0/a-17:0); catalysed by Phosphatidate cytidylyltransferase 2 (CDS2)
5. CDP-DG(a-13:0/a-17:0) + Glycerol 3-phosphate => PGP(a-13:0/a-17:0) + Cytidine monophosphate; catalysed by CDP-diacylglycerol--glycerol-3-phosphate 3-phosphatidyltransferase, mitochondrial (PGS1)

## Proteins
Glycerol-3-phosphate dehydrogenase [NAD(+)], cytoplasmic (GPD1, P21695); 1-Acyl-sn-glycerol-3-phosphate acyltransferase epsilon (AGPAT5, Q9NUQ2); Phosphatidate cytidylyltransferase 2 (CDS2, O95674); CDP-diacylglycerol--glycerol-3-phosphate 3-phosphatidyltransferase, mitochondrial (PGS1, Q32NB8); Phosphatidylglycerophosphatase and protein-tyrosine phosphatase 1 (PTPMT1, Q8WUK0); Cardiolipin synthase (CRLS1, Q9UJA2); Glycerol-3-phosphate acyltransferase

## Genes in the diagram
GPAM

## Metabolites
Anteisoheptadecanoyl-CoA; Anteisotridecanoyl-CoA; CDP-DG(a-13:0/a-17:0); Coenzyme A; Cytidine monophosphate; Cytidine triphosphate; Dihydroxyacetone phosphate; Glycerol 3-phosphate; Hydrogen Ion; LysoPA(a-13:0/0:0); NAD; NADH; PA(a-13:0/a-17:0); PG(16:0/16:0); PGP(a-13:0/a-17:0); Phosphate; Pyrophosphate; Water

## References
PMID 16678169, PMID 21173190, PMID 22409430, PMID 18238778, PMID 16460752, PMID 24549054, PMID 7772607, PMID 14702039, PMID 17974005